Lactobacillus rhamnosus MTCC 5462 (Tjmoutinho/Lactobacillus): Exchange and demand reactions
Organism: Lacticaseibacillus rhamnosus MTCC 5462
103 reactions.

Boundary reactions, extracellular, both ways: H+; L-methionine R-oxide; Pb; L-alanylglycine; ala-L-Thr-L; ala-L-glu-L; Salicin; Cd2+; GLUM; D-Fructose; Glycerol-3-phosphate; H2O; Cu2+; D-Mannitol; Cys-Gly; GLCN; NH3; hexanesulfonate; Fe2+; Maltose; Glycerol; Gly-Met; Phosphate; L-Methionine; Choline sulfate; Zn2+; Choline; ala-L-asp-L; Sucrose; Melibiose; ethanesulfonate; Dulcose; Taurine; Gly-Phe; Xylose; D-Methionine; N-Acetyl-D-glucosamine; Butyro-betaine; Gly-Cys; Ursin; LACT; XAN; Gly-Gln; Riboflavin; Amylotriose; Sorbitol; Mg; D-Mannose; Thyminose; Isethionate; butanesulfonate; L-Lysine; BET; Gly-Tyr; fe3; Na+; Mn2+; Co2+; ARSENOBETAINE; L-Methionine S-oxide; Hg2+; Ala-Leu; L-Cysteate; gly-asp-L; D-Glucose; MOPS; TRHL; D-Ribose; crotonobetaine; Sulfoacetate; gly-pro-L; Maltohexaose; Gly-Leu; O2; gly-glu-L; methanesulfonate; Ala-Gln; Uracil; L-Glutamine; met-L-ala-L; gly-asn-L; K+; Ala-His; Thiamin; CELB; L-Inositol; CO2; ocdca; NADP; L-Tryptophan; Ca2+; Sulfate; CoA; L-Arginine; Folate; Heme; Spermidine; L-Valine; Menaquinone 7; L-Isoleucine; Cl-; Lanosterol.

Boundary reactions, cytosol, both ways: Biomass.